Exchange and demand reactions in an organism or community that the file does not name
Subsystem of SRR9220508.asm1 (Gibbons-Lab/2021_microbiome_course_data), a genome-scale metabolic model of an organism or community that the file does not name. It holds 439 reactions.

Boundary reactions, cytosol, leaves the system: 2-Octaprenyl-6-hydroxyphenol; P-Cresol; 4-Hydroxy-benzyl alcohol; Heme O C49H56FeN4O5; Lipoate (protein bound); Siroheme.

Boundary reactions, extracellular space, both ways: (R)-Propane-1,2-diol; (S)-Propane-1,2-diol; 1,4-alpha-D-glucan; 1,5-Diaminopentane; 2',3'-Cyclic AMP; 2',3'-Cyclic CMP; 2',3'-Cyclic GMP; 2',3'-Cyclic UMP; 2,3-diaminopropionate; 2,5-diketo-D-gluconate; Meso-2,6-Diaminoheptanedioate; 2-Aminoethylphosphonate; 2-Dehydro-3-deoxy-D-gluconate; 2 Hydroxymethyl phenol; N 2 methyl 3 5 dinitrophenyl 4 methyl 3 5 dinitroaniline; D-Glycerate 2-phosphate; 3,4-Dihydroxyphenylacetaldehyde; N N bis 3 5 dinitrotolyl amine; 3 AMP; 3 CMP; Guanosine 3 phosphate; 3 Hydroxy 4 acetylthiobutanoic acid; 3-hydroxycinnamic acid; 3 Hydroxyphenylacetic acid C8H8O3; 3-(3-hydroxy-phenyl)propionate; 3-Methylbutanoic acid; 3-Oxoadipate; 3-Phospho-D-glycerate; 3 UMP; 4-Aminobutanoate; 4-aminobenzoyl-glutamate; 4-Amino-5-hydroxymethyl-2-methylpyrimidine; 4 Hydroxyphenylacetic acid C8H8O3; 4-Hydroxyphenylacetaldehyde; 4-Hydroxyphenylacetate; 4-Hydroxy-L-threonine; 5-Dehydro-D-gluconate; 5'-deoxyribose; 5-Methylthio-5-deoxy-D-ribulose 1-phosphate; 5-Methylthio-D-ribose; 6 Aminopenicillanic acid; 6 acetylthiohexanoic acid; L-alanine-D-glutamate-meso-2,6-diaminoheptanedioate-D-alanine; L-alanine-D-glutamate-meso-2,6-diaminoheptanedioate; L-alanine-D-glutamate; L-alanine-L-glutamate; Acetate; Acetoacetate; Acetaldehyde; N-Acetyl-D-galactosamine 1-phosphate; N-Acetyl-D-galactosamine; N-Acetyl-D-glucosamine 1-phosphate; N-Acetyl-D-glucosamine; N-Acetyl-D-mannosamine; N-Acetylmuramate; N-Acetylneuraminate; Cis-Aconitate; O-Acetyl-L-serine; R Acetoin; Adenine; Adenosine; Agmatine; Aminoimidazole-riboside; 2-Oxoglutarate; Beta-Alanine; Ala L asp L; Ala L glu L; Ala-L-Thr-L; D-Alanine; L-Alanine; Ala-Gln; Ala-His; Ala-Leu; D-Alanyl-D-alanine; L-alanylglycine; L alaninylhistidine; L alaninylleucine; L alaninylthreonine; L alaninyltryptophan; D-Allose; Allantoin; AMP; N-Acetyl-D-glucosamine(anhydrous)N-Acetylmuramic acid; D Arabinose; L-Arabinose; Arbutin; L-Arginine; L-Ascorbate; L-Asparagine; Arsenite; Arsenate; L-Aspartate; Butyrate (n-C4:0); Butanesulfonate; Butanesulfonate; Benzoate; Calcium; L-Carnosine; Cellobiose; Cys Gly; Choline; N,N'-diacetylchitobiose; Citrate; Chloride; CMP; CO2; Carbon monoxide; Co2+; Coprogen; Coprogen unloaded (no Fe(III)); Creatine cytosol; L-Carnitine; Cytosine; Crotonobetaine; Copper; Cu+; Hydrogen cyanide; Cyanate; D-Cysteine; L-Cysteine; Cytidine; Diacetylchitobiose; Deoxyadenosine; DAMP; Decanoate (n-C10:0); DCMP; Deoxycytidine; Dodecanoate (n-C12:0); DGMP; Deoxyguanosine; Dihydroxyacetone; DIMP C10H12N4O7P; Deoxyinosine; Dimethyl sulfide; Dimethyl sulfoxide; Dopamine; Deoxyribose; DTMP; DUMP; Deoxyuridine; 1-deoxy-D-xylulose; Enterochelin; Ethanolamine; Ethanesulfonate; Ethanesulfonate; Ethanol; D-Fructose 6-phosphate; Flavin adenine dinucleotide oxidized; Formaldehyde; Fe2+.

Boundary reactions, extracellular space, both ways: Iron (Fe3+); Fe(III)dicitrate; 2-3-dihydroxybenzoylserine trimer-Fe-III; Ferric 2,3-dihydroxybenzoylserine; Fe(III)hydroxamate; Fe(III)hydoxamate, unloaded; Ferrypyoverdine P putida KT2440 specific; Fe-enterobactin; Generic ferrioxamine-Fe-III; Ferroxamine minus Fe(3); FMN C17H19N4O9P; Folate; Formate; Formamide; D-Fructose; D-Fructuronate; L-Fucose; Fumarate; D-Glucose 1-phosphate; Sn-Glycero-3-phosphocholine; Sn-Glycero-3-phosphoethanolamine; Glycerophosphoglycerol; Sn-Glycero-3-phospho-1-inositol; Glycerophosphoserine; D-Glucose 6-phosphate; Alpha-D-Galactose 1-phosphate; Beta D-Galactose; D-Galactose; D Galactosamine C6H13NO5; D-Galactarate; D-Galactonate; L-Galactonate; D Galactarate; Galactitol; D-Galacturonate; D-Glucosamine 6-phosphate; D-Glucosamine; GDP; D-Glucose; Alpha D-glucose; D-Gluconate; D-Glucarate; D-Glucuronate 1-phosphate; D-Glucuronate; L-Glutamine; L-Glutamate; Beta-1,3/1,4-glucan (Barley, n=4, Glc beta1->3,4 Glc); Beta-1,3/1,4-glucan (Barley, n=6, Glc beta1->3,4 Glc); Gly asn L; Gly asp L; Gly-Cys; Glycine; Gly-Gln; Gly glu L; Gly-Leu; Gly-Met; Gly-Phe; Gly pro L C7H12N2O3; Gly-Tyr; D-Glyceraldehyde; Glycine betaine; Glycerol 2-phosphate; Glycerol 3-phosphate; (R)-Glycerate; Glycerol; Glycolate; L glycinylglutamine; L glycinylglutamate; Glycylglycine; Glycine-glycine-glutamine tripeptide; L Glycinylmethionine; Glycylphenylalanine; L glycinylserine; GMP; Guanosine; Oxidized glutathione; Reduced glutathione; GTP; Guanine; Hydrogen; Hydrogen peroxide; H2O; Hydrogen sulfide; H+; Bicarbonate; Hexadecanoate (n-C16:0); Hexadecenoate (n-C16:1); Hexanesulfonate; L-Histidine; L histidinylglycine; L histidinylhistidine; L-Homoserine; Heptanoate; Hydroquinone; Hexanoate (n-C6:0); Hypoxanthine; Isobutanol; Isocitrate; L-Idonate; L-Isoleucine; IMP; Indole; Myo-Inositol; Inosine; Isethionic acid; Iron bound extracellular staphyloferrin A; Iron bound extracellular staphyloferrin B; Isethionate; Potassium; D-Lactate; L-Lactate; Lactose; L-Leucine; Leucylleucine; Lipoate; Laminaribiose; Linoleic acid (all cis C18:2) n-6; L-Lysine; Lysine-glutamine-glycine tripeptide; L-Lyxose; M-Xylene; Alpha Methyl D glucoside; D-Malate; L-Malate; Maltose; Maltoheptaose; Maltohexaose; Maltopentaose; Maltotriose; Maltotetraose; D-Mannose 6-phosphate; D-Mannose; 2(alpha-D-Mannosyl)-D-glycerate; Beta Methylglucoside; Melibiose; Methanol; Met L ala L C8H16N2O3S; D-Methionine; L-Methionine; 1-O-methyl-Beta-D-glucuronate; L methionine R oxide; L Methionine S oxide; L-methionine-R-sulfoxide; L-Methionine Sulfoxide; Magnesium; Myo-Inositol hexakisphosphate; S-Methyl-L-methionine; Manganese; D-Mannitol; Molybdate.

Boundary reactions, extracellular space, both ways: Methanesulfonate; (2R,4S)-2-methyl-2,3,3,4-tetrahydroxytetrahydrofuran; Nitrous oxide; Nicotinate; Ammonium; NMN; Nitrite; Nitrate; Nitric oxide; Nonanoate; O2; Superoxide anion; Oxaloacetate; Octadecanoate (n-C18:0); Octadecenoate (n-C18:1); Octanoate (n-C8:0); L Ornithine; Ornithine; Orotate; P-methyltoluene; Phenylacetic acid; Phenylacetaldehyde; Phenylethyl alcohol; Phenethylamine; Penicillin G C16H18N2O4S; Pentanesulfonate; Phosphoenolpyruvate; L-Phenylalanine; 10 Phenyldecanoic acid; 7 Phenylheptanoic acid; 6 Phenylhexanoic acid; Protoheme; 9 Phenylnonanoic acid; 8 Phenyloctanoic acid; 5 phenylvaleric acid; Phosphate; (R)-Pantothenate; Propionate (n-C3:0); Propanal; Phosphonate; Diphosphate; Phenylpropanoate; Phosphonate; L-Proline; L-Prolinylglycine; Proline-histidine-glutamine tripeptide; O-Phospho-L-serine; Pseudouridine; Pentanoate; Putrescine; Petroselaidic acid; Pyridoxamine; Pyridoxal; Pyridoxine; Pyoverdine P putida specific; Pyruvate; Quinate; Alpha-D-Ribose 5-phosphate; Raffinose; D-Ribose; Riboflavin C17H20N4O6; L-Rhamnose; N Ribosylnicotinamide; Sulfur; Salmochelin-S4; Salmochelin-S4-Fe-III; Salicin; D-Sorbitol; Selenate; D-Serine; L-Serine; Serine-glutamine-glycine tripeptide; Siroheme; Shikimate; Selenite; Sulfite; Sulfate; Spermidine; Staphyloferrin A; Staphyloferrin B; Succinate; Sucrose; Sulfoacetate; Sulfoacetate; D-Tagatose; D-tartrate; L-tartrate; Taurine; Thiocyanate; Tetrathionate; Tagatose; Thiamin; L-Threonine; L-Threonine O-3-phosphate; Thymine; Thymidine; Trimethylamine; Trimethylamine N-oxide; 2 4 6 Trinitrotoluene; Toluene; Trehalose; L-Tryptophan; Thiosulfate; Tetradecanoate (n-C14:0); Tetradecenoate (n-C14:1); Trithionate; Tyramine; L-Tyrosine; Phosphotyrosine; UDP-N-acetyl-D-glucosamine; Undecaprenyl diphosphate; Undecaprenyl phosphate; UDP-N-acetyl-D-galactosamine; UDPglucose; UDPgalactose; UDP-D-glucuronate; UMP; Uracil; Urate; Urea; Uridine; Vaccenic acid; D Valine; L-Valine; Xanthine; Xanthosine 5'-phosphate; Xanthosine; Xylotriose; D-Xylose; Xylan (4 backbone units, 1 glcur side chain); Xylobiose; L-Xylulose; Zinc.